Pathway: Glycine, serine and threonine metabolism - Enterobacter sp. HK169
KEGG pathway enhk00260
Organism: Enterobacter sp. HK169 (Prokaryotes > Bacteria > Enterobacteria > Enterobacter)
The steps and any description are KEGG's general ones. This genome's genes are matched to them by orthology.
Only part of this genome's gene assignments is listed here.
Class: Metabolism > Amino acid metabolism

Threonine biosynthesis, aspartate => homoserine => threonine (module M00018, complete in this genome)
1. L-Aspartate => 4-Phospho-L-aspartate. ATP + L-Aspartate <=> ADP + 4-Phospho-L-aspartate (R00480, EC 2.7.2.4). Catalysed by aspartate kinase: lysC (EnteroDNA1_03018); bifunctional aspartokinase / homoserine dehydrogenase 1: thrA (EnteroDNA1_03425).
2. 4-Phospho-L-aspartate => L-Aspartate 4-semialdehyde. L-Aspartate 4-semialdehyde + Orthophosphate + NADP+ <=> 4-Phospho-L-aspartate + NADPH + H+ (R02291, EC 1.2.1.11). Catalysed by aspartate-semialdehyde dehydrogenase: asd (EnteroDNA1_02474).
3. L-Aspartate 4-semialdehyde <=> L-Homoserine. L-Homoserine + NAD+ <=> L-Aspartate 4-semialdehyde + NADH + H+ (R01773, EC 1.1.1.3). Catalysed by bifunctional aspartokinase / homoserine dehydrogenase 1: thrA. Alternatively: L-Homoserine + NADP+ <=> L-Aspartate 4-semialdehyde + NADPH + H+ (R01775, EC 1.1.1.3). Catalysed by bifunctional aspartokinase / homoserine dehydrogenase 1: thrA.
4. L-Homoserine => O-Phospho-L-homoserine. ATP + L-Homoserine <=> ADP + O-Phospho-L-homoserine (R01771, EC 2.7.1.39). Catalysed by homoserine kinase: thrB (EnteroDNA1_03426).
5. O-Phospho-L-homoserine => L-Threonine. O-Phospho-L-homoserine + H2O <=> L-Threonine + Orthophosphate (R01466, EC 4.2.3.1). Catalysed by threonine synthase: thrC (EnteroDNA1_03427).

Betaine biosynthesis, choline => betaine (module M00555, complete in this genome)
1. Choline => Betaine aldehyde. Choline + Acceptor <=> Betaine aldehyde + Reduced acceptor (R01025, EC 1.1.99.1). Catalysed by choline dehydrogenase: betA (EnteroDNA1_03892).
2. Betaine aldehyde => Betaine. Betaine aldehyde + NAD+ + H2O <=> Betaine + NADH + 2 H+ (R02565, EC 1.2.1.8). Catalysed by betaine-aldehyde dehydrogenase: betB_2 (EnteroDNA1_03893). Alternatively: Betaine aldehyde + NADP+ + H2O <=> Betaine + NADPH + 2 H+ (R02566, EC 1.2.1.8). Catalysed by betaine-aldehyde dehydrogenase: betB_2.

Serine biosynthesis, glycerate-3P => serine (module M00020, partly present)
1. 3-Phospho-D-glycerate <=> 3-Phosphonooxypyruvate. Reaction R01513.
2. 3-Phosphonooxypyruvate <=> O-Phospho-L-serine. O-Phospho-L-serine + 2-Oxoglutarate <=> 3-Phosphonooxypyruvate + L-Glutamate (R04173, EC 2.6.1.52). Catalysed by phosphoserine aminotransferase: serC (EnteroDNA1_04205).
3. O-Phospho-L-serine => L-Serine. O-Phospho-L-serine + H2O <=> L-Serine + Orthophosphate (R00582, EC 3.1.3.3). Catalysed by phosphoserine phosphatase: serB (EnteroDNA1_03408).

Glycine cleavage system (module M00621, partly present)
1. Glycine + Lipoylprotein => [Protein]-S8-aminomethyldihydrolipoyllysine + CO2. Reaction R03425.
2. [Protein]-S8-aminomethyldihydrolipoyllysine + Tetrahydrofolate <=> Dihydrolipoylprotein + 5,10-Methylenetetrahydrofolate + Ammonia (R04125, EC 2.1.2.10). Catalysed by glycine cleavage system T protein (aminomethyltransferase): gcvT (EnteroDNA1_02011).
3. Dihydrolipoylprotein => Lipoylprotein. Dihydrolipoylprotein + NAD+ <=> Lipoylprotein + NADH + H+ (R03815, EC 1.8.1.4). Catalysed by dihydrolipoyl dehydrogenase: lpdA (EnteroDNA1_03518).
4. From the substrate of step 2: Glycine + Tetrahydrofolate => Ammonia + 5,10-Methylenetetrahydrofolate. Glycine + Tetrahydrofolate + NAD+ <=> 5,10-Methylenetetrahydrofolate + Ammonia + CO2 + NADH + H+ (R01221, EC 1.4.1.27). Catalysed by dihydrolipoyl dehydrogenase: lpdA; glycine cleavage system T protein (aminomethyltransferase): gcvT; glycine cleavage system H protein: gcvH (EnteroDNA1_02010).

Further reactions
* L-Aspartate 4-semialdehyde => L-2,4-Diaminobutanoate. L-Glutamate + L-Aspartate 4-semialdehyde <=> 2-Oxoglutarate + L-2,4-Diaminobutanoate (R06977, EC 2.6.1.76). Catalysed by diaminobutyrate-2-oxoglutarate transaminase: dat (EnteroDNA1_01343).
* Glycine <=> L-Serine. 5,10-Methylenetetrahydrofolate + Glycine + H2O <=> Tetrahydrofolate + L-Serine (R00945, EC 2.1.2.1). Catalysed by glycine hydroxymethyltransferase: glyA (EnteroDNA1_01673).
* L-Serine + L-Homocysteine => L-Cystathionine. L-Serine + L-Homocysteine <=> L-Cystathionine + H2O (R01290, EC 4.2.1.22). Catalysed by cystathionine beta-synthase: cbs (EnteroDNA1_00291).
* L-Threonine <=> Glycine. L-Threonine <=> Glycine + Acetaldehyde (R00751, EC 4.1.2.48). Catalysed by threonine aldolase: ltaE (EnteroDNA1_04167).
* Glycine <=> L-2-Amino-3-oxobutanoic acid. Acetyl-CoA + Glycine <=> CoA + L-2-Amino-3-oxobutanoic acid (R00371, EC 2.3.1.29). Catalysed by glycine C-acetyltransferase: kbl (EnteroDNA1_02899).
* Aminoacetone => Methylglyoxal. Aminoacetone + H2O + Oxygen <=> Methylglyoxal + Ammonia + Hydrogen peroxide (R02529, EC 1.4.3.21). Catalysed by primary-amine oxidase: maoA (EnteroDNA1_00463).
* Glycine <=> L-Allothreonine. L-Allothreonine <=> Glycine + Acetaldehyde (R06171, EC 4.1.2.48). Catalysed by threonine aldolase: ltaE.
* L-Allothreonine => L-2-Amino-3-oxobutanoic acid. L-Allothreonine + NADP+ <=> L-2-Amino-3-oxobutanoic acid + NADPH + H+ (R10851, EC 1.1.1.381). Catalysed by 3-hydroxy acid dehydrogenase / malonic semialdehyde reductase: ydfG (EnteroDNA1_00449).
* L-Threonine => L-2-Amino-3-oxobutanoic acid. L-Threonine + NAD+ <=> L-2-Amino-3-oxobutanoic acid + NADH + H+ (R01465, EC 1.1.1.103). Catalysed by threonine 3-dehydrogenase: tdh (EnteroDNA1_02900).
* D-Serine <=> Pyruvate. D-Serine <=> Pyruvate + Ammonia (R00221, EC 4.3.1.18). Catalysed by D-serine dehydratase: dsdA (EnteroDNA1_02800).
* L-Serine => L-Cysteine. L-Serine + Hydrogen sulfide <=> L-Cysteine + H2O (R00891, EC 4.2.1.22). Catalysed by cystathionine beta-synthase: cbs.
* L-Serine => Phosphatidylserine. CDP-diacylglycerol + L-Serine <=> CMP + Phosphatidylserine (R01800, EC 2.7.8.8). Catalysed by CDP-diacylglycerol---serine O-phosphatidyltransferase: pssA (EnteroDNA1_01707).
* L-Serine => L-Tryptophan. L-Serine + Indoleglycerol phosphate <=> L-Tryptophan + D-Glyceraldehyde 3-phosphate + H2O (R02722, EC 4.2.1.20). Catalysed by tryptophan synthase alpha chain: trpA (EnteroDNA1_00876).
* D-Glycerate <=> Hydroxypyruvate. D-Glycerate + NAD+ <=> Hydroxypyruvate + NADH + H+ (R01388, EC 1.1.1.81). Catalysed by glyoxylate/hydroxypyruvate/2-ketogluconate reductase: ghrB (EnteroDNA1_02952); glyoxylate/hydroxypyruvate reductase: ghrA (EnteroDNA1_00072).
* D-Glycerate <=> Hydroxypyruvate. D-Glycerate + NADP+ <=> Hydroxypyruvate + NADPH + H+ (R01392, EC 1.1.1.79, 1.1.1.81). Catalysed by glyoxylate/hydroxypyruvate/2-ketogluconate reductase: ghrB; glyoxylate/hydroxypyruvate reductase: ghrA.
* D-Glycerate => 2-Phospho-D-glycerate. D-Glycerate + ATP <=> 2-Phospho-D-glycerate + ADP (R08572, EC 2.7.1.165). Catalysed by glycerate 2-kinase: garK (EnteroDNA1_01923).
* 2-Phospho-D-glycerate <=> 3-Phospho-D-glycerate (R01518, EC 5.4.2.11, 5.4.2.12). Catalysed by 2,3-bisphosphoglycerate-dependent phosphoglycerate mutase: gpmA (EnteroDNA1_04040); 2,3-bisphosphoglycerate-independent phosphoglycerate mutase: gpmI (EnteroDNA1_02906); 2,3-bisphosphoglycerate-dependent phosphoglycerate mutase: pspB_2 (EnteroDNA1_03417).

Modules complete in this genome
* Threonine biosynthesis, aspartate => homoserine => threonine (M00018)
* Betaine biosynthesis, choline => betaine (M00555)
